A KEGG organism pathway
Organism: Borrelia turdi (Prokaryotes > Bacteria > Spirochaetota > Borreliella)
Derived from the reference map by orthology, which does not show that the pathway is active here.
Only part of this genome's gene assignments is listed here.

Reaction sequence 1 (genes listed for only part of it):
1. UMP <=> UDP. ATP + UMP <=> ADP + UDP (R00158, EC 2.7.4.22). Catalysed by uridylate kinase: pyrH (QIA31_03360).
2. UDP <=> UTP. Reaction R00156.
3. UTP => CTP. ATP + UTP + Ammonia <=> ADP + Orthophosphate + CTP (R00571, EC 6.3.4.2). Catalysed by CTP synthase: pyrG (QIA31_03380). Alternatively: ATP + UTP + L-Glutamine + H2O <=> ADP + Orthophosphate + CTP + L-Glutamate (R00573, EC 6.3.4.2). Catalysed by CTP synthase: pyrG.
4. CTP <=> CDP. Reaction R00570.

Further reactions:
* dTMP => dTDP. ATP + dTMP <=> ADP + dTDP (R02094, EC 2.7.4.9). Catalysed by dTMP kinase: tmk (QIA31_04520).
* Adenosine => Inosine. Adenosine + H2O <=> Inosine + Ammonia (R01560, EC 3.5.4.4). Catalysed by purine-nucleoside/S-methyl-5'-thioadenosine phosphorylase / adenosine deaminase: pgeF (QIA31_02865).
* Inosine <=> Hypoxanthine. Inosine + Orthophosphate <=> Hypoxanthine + alpha-D-Ribose 1-phosphate (R01863, EC 2.4.2.1). Catalysed by purine-nucleoside/S-methyl-5'-thioadenosine phosphorylase / adenosine deaminase: pgeF.
* Xanthosine 5'-phosphate => GMP. ATP + Xanthosine 5'-phosphate + Ammonia <=> AMP + Diphosphate + GMP (R01230, EC 6.3.5.2). Catalysed by GMP synthase (glutamine-hydrolysing): guaA (QIA31_00105).
* Xanthosine 5'-phosphate => GMP. ATP + Xanthosine 5'-phosphate + L-Glutamine + H2O <=> AMP + Diphosphate + GMP + L-Glutamate (R01231, EC 6.3.5.2). Catalysed by GMP synthase (glutamine-hydrolysing): guaA.
* Guanosine <=> Guanine. Guanosine + Orthophosphate <=> Guanine + alpha-D-Ribose 1-phosphate (R02147, EC 2.4.2.1). Catalysed by purine-nucleoside/S-methyl-5'-thioadenosine phosphorylase / adenosine deaminase: pgeF.
* Uridine => UMP. ATP + Uridine <=> ADP + UMP (R00964, EC 2.7.1.48). Catalysed by uridine kinase: udk (QIA31_00600).
* Uridine => UMP. GTP + Uridine <=> GDP + UMP (R00968, EC 2.7.1.48). Catalysed by uridine kinase: udk.
* Cytidine => CMP. ATP + Cytidine <=> ADP + CMP (R00513, EC 2.7.1.48). Catalysed by uridine kinase: udk.
* CMP <=> CDP. ATP + CMP <=> ADP + CDP (R00512, EC 2.7.4.25). Catalysed by CMP/dCMP kinase: cmk (QIA31_01155), cmk (QIA31_04650).
* Cytidine => CMP. GTP + Cytidine <=> GDP + CMP (R00517, EC 2.7.1.48). Catalysed by uridine kinase: udk.
* Cytidine => Uridine. Cytidine + H2O <=> Uridine + Ammonia (R01878, EC 3.5.4.5). Catalysed by cytidine deaminase: cdd (QIA31_03615).
* dUMP => dUDP. ATP + dUMP <=> ADP + dUDP (R02098, EC 2.7.4.9). Catalysed by dTMP kinase: tmk.
* dCMP <=> dCDP. ATP + dCMP <=> ADP + dCDP (R01665, EC 2.7.4.25). Catalysed by CMP/dCMP kinase: cmk.
* Deoxycytidine => Deoxyuridine. Deoxycytidine + H2O <=> Deoxyuridine + Ammonia (R02485, EC 3.5.4.5). Catalysed by cytidine deaminase: cdd.
* Adenosine <=> Adenine. Adenosine + Orthophosphate <=> Adenine + alpha-D-Ribose 1-phosphate (R01561, EC 2.4.2.1). Catalysed by purine-nucleoside/S-methyl-5'-thioadenosine phosphorylase / adenosine deaminase: pgeF.
* XTP => Xanthosine 5'-phosphate. XTP + H2O <=> Xanthosine 5'-phosphate + Diphosphate (R02720, EC 3.6.1.66). Catalysed by XTP/dITP diphosphohydrolase: rdgB (QIA31_01745).
* dITP => 2'-Deoxyinosine 5'-phosphate. dITP + H2O <=> 2'-Deoxyinosine 5'-phosphate + Diphosphate (R03531, EC 3.6.1.66). Catalysed by XTP/dITP diphosphohydrolase: rdgB.

Name of this pathway: Nucleotide metabolism - Borrelia turdi
KEGG pathway btud01232
Class: Pathway map
